Gut microbiome atlas model msp_0977: Reactions with no subsystem (part 2 of 2)
Organism: Flavonifractor sp. 2789STDY5834895 & sp. 2789STDY5834937 /  [Clostridium] sp. 2789STDY5608878 (metagenomic species pangenome msp_0977)
392 reactions.

reaction | equation | compartment | EC | gene rule | PMID
Lysophospholipase L1 (2-acylglycerophosphotidate, n-C12:0) (periplasm) | H2O + 1-dodecanoyl-sn-glycerol 3-phosphate -> H+ + Glycerol-3-phosphate + ddca | cytosol | 3.1.1.5 | - | -
glycerol-3-phosphate acyltransferase (C14:0) | Glycerol-3-phosphate + Myristoyl-ACP -> ACP + 1-tetradecanoyl-sn-glycerol 3-phosphate | cytosol | 2.3.1.15 | - | -
Lysophospholipase L1 (2-acylglycerophosphotidate, n-C14:0) (periplasm) | H2O + 1-tetradecanoyl-sn-glycerol 3-phosphate -> H+ + Glycerol-3-phosphate + Myristic acid | cytosol | 3.1.1.5 | - | -
glycerol-3-phosphate acyltransferase (C16:0) | Glycerol-3-phosphate + Palmitoyl-ACP -> ACP + 1-hexadecanoyl-sn-glycerol 3-phosphate | cytosol | 2.3.1.15 | - | -
1-hexadecanoyl-sn-glycerol 3-phosphate O-acyltransferase (n-C16:0) | Palmitoyl-ACP + 1-hexadecanoyl-sn-glycerol 3-phosphate -> ACP + 1,2-dihexadecanoyl-sn-glycerol 3-phosphate | cytosol | 2.3.1.51 | - | -
Lysophospholipase L1 (2-acylglycerophosphotidate, n-C16:0) (periplasm) | H2O + 1-hexadecanoyl-sn-glycerol 3-phosphate -> H+ + Glycerol-3-phosphate + Palmitate | cytosol | 3.1.1.5 | - | -
glycerol-3-phosphate acyltransferase (C16:1) | Glycerol-3-phosphate + Hexadecenoyl-ACP -> ACP + 1-hexadec-9-enoyl-sn-glycerol 3-phosphate | cytosol | 2.3.1.15 | - | -
1-hexadec-7-enoyl-sn-glycerol 3-phosphate O-acyltransferase (n-C16:1) | Hexadecenoyl-ACP + 1-hexadec-9-enoyl-sn-glycerol 3-phosphate -> ACP + 1,2-dihexadec-9-enoyl-sn-glycerol 3-phosphate | cytosol | 2.3.1.51 | - | -
Lysophospholipase L1 (2-acylglycerophosphotidate, n-C16:1) (periplasm) | H2O + 1-hexadec-9-enoyl-sn-glycerol 3-phosphate -> H+ + Glycerol-3-phosphate + hexadecenoate | cytosol | 3.1.1.5 | - | -
glycerol-3-phosphate acyltransferase (C18:0) | Glycerol-3-phosphate + Octadecanoyl-ACP -> ACP + 1-octadecanoyl-sn-glycerol 3-phosphate | cytosol | 2.3.1.15 | - | -
1-octadecanoyl-sn-glycerol 3-phosphate O-acyltransferase (n-C18:0) | Octadecanoyl-ACP + 1-octadecanoyl-sn-glycerol 3-phosphate -> ACP + 1,2-dioctadecanoyl-sn-glycerol 3-phosphate | cytosol | 2.3.1.51 | - | -
Lysophospholipase L1 (2-acylglycerophosphotidate, n-C18:0) (periplasm) | H2O + 1-octadecanoyl-sn-glycerol 3-phosphate -> H+ + Glycerol-3-phosphate + ocdca | cytosol | 3.1.1.5 | - | -
palmitoyl-glycerol-3-phosphate O-acyltransferase | Glycerol-3-phosphate + Palmitoyl-CoA -> CoA + 1-hexadecanoyl-sn-glycerol 3-phosphate | cytosol | 2.3.1.15 | - | -
palmitoyl-1-acylglycerol-3-phosphate O-acyltransferase | Palmitoyl-CoA + 1-hexadecanoyl-sn-glycerol 3-phosphate -> CoA + 1,2-dihexadecanoyl-sn-glycerol 3-phosphate | cytosol | 2.3.1.51 | - | -
fatty-acid-CoA ligase (octadecanoate transport via vectoral Co-A coupling) | ATP + CoA + H+ + ocdca -> PPi + AMP + strcoa | cytosol | 6.2.1.3 | - | -
stearoyl-1-acylglycerol-3-phosphate O-acyltransferase | strcoa + 1-octadecanoyl-sn-glycerol 3-phosphate -> CoA + 1,2-dioctadecanoyl-sn-glycerol 3-phosphate | cytosol | 2.3.1.51 | - | -
fatty-acid-CoA ligase (hexadecenoate transport via vectoral Co-A coupling) | ATP + CoA + H+ + hexadecenoate -> PPi + AMP + Hexadecenoyl-CoA | cytosol | 6.2.1.3 | - | -
myristoyl-1-acylglycerol-3-phosphate O-acyltransferase | Myristoyl-CoA + 1-tetradecanoyl-sn-glycerol 3-phosphate -> CoA + 1,2-ditetradecanoyl-sn-glycerol 3-phosphate | cytosol | 2.3.1.51 | - | -
fatty-acid-CoA ligase (dodecanoate transport via vectoral Co-A coupling) | ATP + CoA + H+ + ddca -> PPi + AMP + Lauroyl-CoA | cytosol | 6.2.1.3 | - | -
fatty-acid-CoA ligase (octadecenoate transport via vectoral Co-A coupling) | ATP + CoA + H+ + octadecenoate -> PPi + AMP + Octadecenoyl-CoA | cytosol | 6.2.1.3 | - | -
Lysophospholipase L1 (2-acylglycerophosphotidate, n-C14:1) (periplasm) | H2O + 1-tetradec-7-enoyl-sn-glycerol 3-phosphate -> H+ + Glycerol-3-phosphate + tetradecenoate | cytosol | 3.1.1.5 | - | -
fatty-acid-CoA ligase (tetradecenoate transport via vectoral Co-A coupling) | ATP + CoA + H+ + tetradecenoate -> PPi + AMP + Tetradecenoyl-CoA | cytosol | 6.2.1.3 | - | -
cysteine synthase (Thiosulfate) | H2S2O3 + O-Acetyl-L-serine + trdrd -> Acetate + Sulfite + L-Cysteine + trdox | cytosol | 4.2.99.8, 2.5.1.47, 2.5.1.49 | - | -
Chloride:hydrogen-peroxide oxidoreductase | H2O2 + 2 Cl- + 2 RH <-> 2 H2O + 2 RCl | cytosol | 1.11.1.10 | - | -
chloride:hydrogen-peroxide oxidoreductase | H2O2 + Cl- + RH <-> 2 H2O + RCl | cytosol | 1.11.1.10 | - | -
Aldehyde:NAD+ oxidoreductase | H2O + NAD + RCHO -> NADH + Carboxylic acid + 2 H+ | cytosol | 1.2.1.3 | - | -
3-Acylpyruvate acylhydrolase | H2O + 3-Acylpyruvate -> Pyruvate + Carboxylic acid + H+ | cytosol | 3.7.1.5 | - | -
Secondary_alcohol:NAD+ oxidoreductase | NADH + H+ + Ketone -> NAD + Secondary alcohol | cytosol | 1.1.1.1 | - | -
Orthophosphoric-monoester phosphohydrolase (alkaline optimum) | H2O + Phosphate monoester -> Phosphate + Alcohol + H+ | cytosol | 3.1.3.1, 3.1.3.2 | - | -
L-Histidinal:NAD+ oxidoreductase | 2 NADH + H+ + L-Histidine -> H2O + 2 NAD + L-Histidinal | cytosol | 1.1.1.23 | - | -
2-Lysophosphatidylcholine acylhydrolase | 2 H2O + Lecithin -> 2 Carboxylic acid + 2 H+ + Glycerophosphocholine | cytosol | 3.1.1.5 | - | -
(S)-2-Hydroxy-acid:oxygen 2-oxidoreductase | O2 + (S)-2-Hydroxyacid -> H2O2 + 2-Oxo acid | cytosol | 1.1.3.15 | - | -
rxn05778 | NADH + NH3 + 2-Oxo acid -> H2O + NAD + alpha-Amino acid | cytosol | 1.4.1.1, 1.4.1.2, 1.4.1.3, 1.4.1.4, 1.4.1.5, 1.4.1.7, 1.4.1.8, 1.4.1.9, 1.4.1.10, 1.4.1.12, 1.4.1.15, 1.4.1.19, 1.4.1.20 | - | -
rxn05779 | NADPH + NH3 + 2-Oxo acid -> H2O + NADP + alpha-Amino acid | cytosol | 1.4.1.1, 1.4.1.2, 1.4.1.3, 1.4.1.4, 1.4.1.5, 1.4.1.7, 1.4.1.8, 1.4.1.9, 1.4.1.10, 1.4.1.12, 1.4.1.15, 1.4.1.19, 1.4.1.20 | - | -
acyl-[acyl-carrier-protein]:NAD+ oxidoreductase | NADH + H+ + trans-2,3-Dehydroacyl-[acyl-carrier protein] -> NAD + Acyl-[acyl-carrier protein] | cytosol | 1.3.1.9 | - | -
NADH:ubiquinone oxidoreductase | NADH + H+ + Q -> NAD + QH2 | cytosol | 1.6.5.3 | - | -
Protein-tyrosine-phosphate phosphohydrolase | H2O + Protein tyrosine phosphate -> Phosphate + H+ + Protein tyrosine | cytosol | 3.1.3.48 | - | -
UDP-N-acetyl-D-glucosamine:phosphatidylinositol | UDP-N-acetylglucosamine + 1-Phosphatidyl-myo-inositol <-> UDP + N-Acetyl-D-glucosaminylphosphatidylinositol | cytosol | 2.4.1.198 | - | -
tRNA-uridine uracilmutase | tRNA uridine -> tRNA pseudouridine | cytosol | 5.4.99.12 | - | -
(3R)-3-Hydroxyacyl-CoA hydro-lyase | (R)-3-Hydroxyacyl-CoA <-> H2O + cis-2,3-Dehydroacyl-CoA | cytosol | 4.2.1.17 | - | -
rxn06394 | H2O + GM3 -> Neu5Ac + LacCer | cytosol | 3.2.1.18 | - | -
5,10-Methylenetetrahydrofolate:tRNA-UpsiC | 5-10-Methylenetetrahydrofolate + FADH2 + tRNA UpsiC -> FAD + Tetrahydrofolate + tRNA TpsiC | cytosol | 2.1.1.74 | - | -
tRNA-guanine:queuine tRNA-ribosyltransferase | Base Q + tRNA guanine -> H+ + Guanine + tRNA queuine | cytosol | 2.4.2.29 | - | -
Monoamide of a dicarboxylic acid amidohydrolase | H2O + Monoamide of a dicarboxylic acid -> NH3 + Dicarboxylate | cytosol | 3.5.1.3 | - | -
(S)-2-haloacid halidohydrolase | H2O + (S)-2-Haloacid <-> 2 H+ + Halide + (R)-2-Hydroxyacid | cytosol | 3.8.1.2, 3.8.1.10 | - | -
Monocarboxylic acid amide amidohydrolase | H2O + Monocarboxylic acid amide -> NH3 + Carboxylic acid | cytosol | 3.5.1.4 | - | -
(5-Glutamyl)-peptide:amino-acid 5-glutamyltransferase | H+ + Amino acid + (5-L-Glutamyl)-peptide <-> Peptide + 5-L-Glutamyl amino acid | cytosol | 2.3.2.2 | - | -
(5-Glutamyl)-peptide:amino-acid 5-glutamyltransferase | H+ + Se-Methylselenocysteine + (5-L-Glutamyl)-peptide <-> 5-L-Glutamyl-Se-methylselenocysteine + Peptide | cytosol | 2.3.2.2 | - | -
Aminoacyl-tRNA aminoacylhydrolase | H2O + N-Substituted aminoacyl-tRNA -> H+ + tRNA + N-Substituted amino acid | cytosol | 3.1.1.29 | - | -
2'-Deoxyribonucleoside triphosphate:oxydized-thioredoxin | Ribonucleoside triphosphate + trdrd -> H2O + 2'-Deoxyribonucleoside triphosphate + trdox | cytosol | 1.17.4.2 | - | -
Biotin:apo-[acetyl-CoA:carbondioxide ligase (ADP-forming)] ligase | ATP + H+ + BIOT + Apo-[acetyl-CoA carboxylase] -> PPi + AMP + Holo-[acetyl-CoA carboxylase] | cytosol | 6.3.4.15 | - | -
rxn06760 | H2O + GD1a -> Neu5Ac + GM1 | cytosol | 3.2.1.18 | - | -
D-Galactosyl-N-acetyl-D-galactosaminyl-(N-acetylneuraminyl)-D- | H2O + GM1 -> Galactose + GM2 | cytosol | 3.2.1.23 | - | -
rxn06752 | H2O + GM2 -> Neu5Ac + GA2 | cytosol | 3.2.1.18 | - | -
Formate acetyltransferase-glycine | S-Adenosyl-L-methionine + Dihydroflavodoxin + [Formate C-acetyltransferase]-glycine <-> L-Methionine + 5'-Deoxyadenosine + Flavodoxin semiquinone + [Formate C-acetyltransferase]-glycin-2-yl radical | cytosol | 1.97.1.4 | - | -
Cyanoglycoside glucohydrolase | H2O + Cyanoglycoside -> D-Glucose + Cyanohydrin | cytosol | 3.2.1.21 | - | -
rxn06889 | cis-3-Chloro-2-propene-1-ol -> 2 H+ + cis-3-Chloroallyl aldehyde | cytosol | 1.1.1.1 | - | -
Formyl-L-methionyl peptide amidohydrolase | H2O + Formyl-L-methionyl peptide <-> Formate + H+ + Methionyl peptide | cytosol | 3.5.1.88 | - | -
rubredoxin:superoxide oxidoreductase | 2 H+ + O2- + Reduced rubredoxin <-> H2O2 + Oxidized rubredoxin | cytosol | 1.15.1.2 | - | -
N-carbamoyl-L-amino acid amidohydrolase | H2O + H+ + N-Carbamoyl-L-amino acid <-> CO2 + NH3 + L-Amino acid | cytosol | 3.5.1.87 | - | -
rxn07056 | H2O + Amide -> NH3 + Carboxylic acid | cytosol | 3.5.1.1, 3.5.1.2, 3.5.1.3, 3.5.1.4, 3.5.1.5, 3.5.1.6, 3.5.1.12, 3.5.1.19, 3.5.1.20, 3.5.1.29, 3.5.1.30, 3.5.1.35, 3.5.1.38, 3.5.1.42, 3.5.1.43, 3.5.1.44 | - | -
rxn07059 | NH3 + Amide -> H2O + H+ + Amidines | cytosol | 3.5.3.5, 3.5.3.6, 3.5.3.9, 3.5.3.12, 3.5.3.13 | - | -
3-oxoacyl-[acyl-carrier-protein] reductase (n-C12:1) | NADPH + H+ + 3-oxo-cis-dodec-5-enoyl-[acyl-carrier protein] -> NADP + (R)-3-hydroxy-cis-dodec-5-enoyl-[acyl-carrier protein] | cytosol | 1.1.1.100 | - | -
3-oxoacyl-[acyl-carrier-protein] reductase (n-C14:1) | NADPH + H+ + 3-oxo-cis-myristol-7-eoyl-[acyl-carrier protein] -> NADP + (R)-3-hydroxy-cis-myristol-7-eoyl-[acyl-carrier protein] | cytosol | 1.1.1.100 | - | -
3-oxoacyl-[acyl-carrier-protein] reductase (n-C16:1) | NADPH + H+ + 3-oxo-cis-palm-9-eoyl-[acyl-carrier protein] -> NADP + (R)-3-hydroxy-cis-palm-9-eoyl-[acyl-carrier protein] | cytosol | 1.1.1.100 | - | -
3-oxoacyl-[acyl-carrier-protein] reductase (n-C18:0) | NADPH + H+ + 3-Oxooctadecanoyl-[acyl-carrier protein] -> NADP + R-3-Hydroxyoctadecanoyl-acyl-carrierprotein- | cytosol | 1.1.1.100 | - | -
3-oxoacyl-[acyl-carrier-protein] reductase (n-C18:1) | NADPH + H+ + 3-oxo-cis-vacc-11-enoyl-[acyl-carrier protein] -> NADP + (R)-3-hydroxy-cis-vacc-11-enoyl-[acyl-carrier protein] | cytosol | 1.1.1.100 | - | -
3-oxoacyl-[acyl-carrier-protein] reductase (n-C4:0) | NADPH + H+ + Acetoacetyl-ACP -> NADP + (R)-3-Hydroxyacyl-[acyl-carrier protein] | cytosol | 1.1.1.100 | - | -
4-amino-2-methyl-5-phosphomethylpyrimidine synthetase | H2O + NAD + AIR -> NADH + 2 Formate + 4 H+ + 4-Amino-5-phosphomethyl-2-methylpyrimidine | cytosol | - | - | -
diacylglycerol kinase (n-C12:0) | ATP + 1,2-Diacyl-sn-glycerol didodecanoyl -> ADP + 1,2-didodecanoyl-sn-glycerol 3-phosphate | cytosol | 2.7.1.107 | - | -
diacylglycerol kinase (n-C14:0) | ATP + 1,2-Diacyl-sn-glycerol ditetradecanoyl -> ADP + 1,2-ditetradecanoyl-sn-glycerol 3-phosphate | cytosol | 2.7.1.107 | - | -
diacylglycerol kinase (n-C14:1) | ATP + 1,2-Diacyl-sn-glycerol ditetradec-7-enoyl -> ADP + 1,2-ditetradec-7-enoyl-sn-glycerol 3-phosphate | cytosol | 2.7.1.107 | - | -
diacylglycerol kinase (n-C16:0) | ATP + 1,2-Diacyl-sn-glycerol dihexadecanoyl -> ADP + 1,2-dihexadecanoyl-sn-glycerol 3-phosphate | cytosol | 2.7.1.107 | - | -
diacylglycerol kinase (n-C16:1) | ATP + 1,2-Diacyl-sn-glycerol dihexadec-9-enoyl -> ADP + 1,2-dihexadec-9-enoyl-sn-glycerol 3-phosphate | cytosol | 2.7.1.107 | - | -
diacylglycerol kinase (n-C18:0) | ATP + 1,2-Diacyl-sn-glycerol dioctadecanoyl -> ADP + 1,2-dioctadecanoyl-sn-glycerol 3-phosphate | cytosol | 2.7.1.107 | - | -
diacylglycerol kinase (n-C18:1) | ATP + 1,2-Diacyl-sn-glycerol dioctadec-11-enoyl -> ADP + 1,2-dioctadec-11-enoyl-sn-glycerol 3-phosphate | cytosol | 2.7.1.107 | - | -
enoyl-[acyl-carrier-protein] reductase (NADH) (n-C12:1) | NADH + H+ + trans-3-cis-5-dodecenoyl-[acyl-carrier protein] -> NAD + cis-dodec-5-enoyl-[acyl-carrier protein] | cytosol | 1.3.1.9 | - | -
enoyl-[acyl-carrier-protein] reductase (NADH) (n-C14:1) | NADH + H+ + trans-3-cis-7-myristoleoyl-[acyl-carrier protein] -> NAD + Tetradecenoyl-ACP | cytosol | 1.3.1.9 | - | -
fatty-acyl-ACP hydrolase | H2O + Tetradecenoyl-ACP -> H+ + ACP + tetradecenoate | cytosol | 3.1.2.14 | - | -
enoyl-[acyl-carrier-protein] reductase (NADH) (n-C16:1) | NADH + H+ + trans-3-cis-9-palmitoleoyl-[acyl-carrier protein] -> NAD + Hexadecenoyl-ACP | cytosol | 1.3.1.9 | - | -
fatty-acyl-ACP hydrolase | H2O + Hexadecenoyl-ACP -> H+ + ACP + hexadecenoate | cytosol | 3.1.2.14 | - | -
enoyl-[acyl-carrier-protein] reductase (NADH) (n-C18:0) | NADH + H+ + trans-octadec-2-enoyl-[acyl-carrier protein] -> NAD + Octadecanoyl-ACP | cytosol | 1.3.1.9 | - | -
enoyl-[acyl-carrier-protein] reductase (NADH) (n-C18:1) | NADH + H+ + trans-3-cis-11-vacceoyl-[acyl-carrier protein] -> NAD + Octadecenoyl-ACP | cytosol | 1.3.1.9 | - | -
fatty-acyl-ACP hydrolase | H2O + Octadecenoyl-ACP -> H+ + ACP + octadecenoate | cytosol | 3.1.2.14 | - | -
3-hydroxyacyl-CoA dehydratase (3-hydroxyoctadecanoyl-CoA) | H2O + (2E)-Octadecenoyl-CoA -> (S)-3-Hydroxyoctadecanoyl-CoA | cytosol | 4.2.1.17 | - | -
fatty-acid-CoA ligase (decanoate transport via vectoral Co-A coupling) | ATP + CoA + H+ + Decanoate -> PPi + AMP + Decanoyl-CoA | cytosol | 6.2.1.3 | - | -
fatty-acid-CoA ligase (hexanoate transport via vectoral Co-A coupling) | ATP + CoA + H+ + Hexanoate -> PPi + AMP + Hexanoyl-CoA | cytosol | 6.2.1.3 | - | -
fatty-acid-CoA ligase (octanoate transport via vectoral Co-A coupling) | ATP + CoA + H+ + octanoate -> PPi + AMP + Octanoyl-CoA | cytosol | 6.2.1.3 | - | -
L-Lactate dehydrogenase (ubiquinone) | L-Lactate + Ubiquinone-8 -> Pyruvate + Ubiquinol-8 | cytosol | 1.1.2.3 | - | -
L-Lactate dehydrogenase (menaquinone) | L-Lactate + Menaquinone 8 -> Pyruvate + Menaquinol 8 | cytosol | 1.1.2.3 | - | -
Lysophospholipase L1 (2-acylglycerophosphoethanolamine, n-C12:0) (periplasm) | H2O + 1-Acyl-sn-glycero-3-phosphoethanolamine dodecanoyl -> H+ + Glycerophosphoethanolamine + ddca | cytosol | 3.1.1.5 | - | -
Lysophospholipase L1 (2-acylglycerophosphoethanolamine, n-C14:0) (periplasm) | H2O + 1-Acyl-sn-glycero-3-phosphoethanolamine tetradecanoyl -> H+ + Glycerophosphoethanolamine + Myristic acid | cytosol | 3.1.1.5 | - | -
Lysophospholipase L1 (2-acylglycerophosphoethanolamine, n-C14:1) (periplasm) | H2O + 1-Acyl-sn-glycero-3-phosphoethanolamine tetradec-7-enoyl -> H+ + Glycerophosphoethanolamine + tetradecenoate | cytosol | 3.1.1.5 | - | -
Lysophospholipase L1 (2-acylglycerophosphoethanolamine, n-C16:0) (periplasm) | H2O + 1-Acyl-sn-glycero-3-phosphoethanolamine hexadecanoyl -> H+ + Palmitate + Glycerophosphoethanolamine | cytosol | 3.1.1.5 | - | -
Lysophospholipase L1 (2-acylglycerophosphoethanolamine, n-C16:1) (periplasm) | H2O + 1-Acyl-sn-glycero-3-phosphoethanolamine hexadec-9-enoyl -> H+ + Glycerophosphoethanolamine + hexadecenoate | cytosol | 3.1.1.5 | - | -
Lysophospholipase L1 (2-acylglycerophosphoethanolamine, n-C18:0) (periplasm) | H2O + H+ + L-2-Lysophosphatidylethanolamine -> Glycerophosphoethanolamine + ocdca | cytosol | 3.1.1.5 | - | -
Lysophospholipase L1 (2-acylglycerophosphoethanolamine, n-C18:1) (periplasm) | H2O + L-2-Lysophosphatidylethanolamine -> H+ + Glycerophosphoethanolamine + octadecenoate | cytosol | 3.1.1.5 | - | -
Lysophospholipase L1 (2-acylglycerophosphoglycerol, n-C12:0) (periplasm) | H2O + 1-Acyl-sn-glycero-3-phosphoglycerol dodecanoyl -> H+ + ddca + Glycerophosphoglycerol | cytosol | 3.1.1.5 | - | -
Lysophospholipase L1 (2-acylglycerophosphoglycerol, n-C14:0) (periplasm) | H2O + 1-Acyl-sn-glycero-3-phosphoglycerol tetradecanoyl -> H+ + Glycerophosphoglycerol + Myristic acid | cytosol | 3.1.1.5 | - | -
Lysophospholipase L1 (2-acylglycerophosphoglycerol, n-C14:1) (periplasm) | H2O + 1-Acyl-sn-glycero-3-phosphoglycerol tetradec-7-enoyl -> H+ + Glycerophosphoglycerol + tetradecenoate | cytosol | 3.1.1.5 | - | -
Lysophospholipase L1 (2-acylglycerophosphoglycerol, n-C16:0) (periplasm) | H2O + 1-Acyl-sn-glycero-3-phosphoglycerol hexadecanoyl -> H+ + Palmitate + Glycerophosphoglycerol | cytosol | 3.1.1.5 | - | -
Lysophospholipase L1 (2-acylglycerophosphoglycerol, n-C16:1) (periplasm) | H2O + 1-Acyl-sn-glycero-3-phosphoglycerol hexadec-9-enoyl -> H+ + Glycerophosphoglycerol + hexadecenoate | cytosol | 3.1.1.5 | - | -
Lysophospholipase L1 (2-acylglycerophosphoglycerol, n-C18:0) (periplasm) | H2O + 1-Acyl-sn-glycero-3-phosphoglycerol octadecanoyl -> H+ + ocdca + Glycerophosphoglycerol | cytosol | 3.1.1.5 | - | -
Lysophospholipase L1 (2-acylglycerophosphoglycerol, n-C18:1) (periplasm) | H2O + 1-Acyl-sn-glycero-3-phosphoglycerol octadec-11-enoyl -> H+ + Glycerophosphoglycerol + octadecenoate | cytosol | 3.1.1.5 | - | -
Lysophospholipase L2 (2-acylglycerophosphotidate, n-C12:0) | H2O + 2-dodecanoyl-sn-glycerol 3-phosphate -> H+ + Glycerol-3-phosphate + ddca | cytosol | 3.1.1.5 | - | -
Lysophospholipase L2 (2-acylglycerophosphotidate, n-C14:0) | H2O + 2-tetradecanoyl-sn-glycerol 3-phosphate -> H+ + Glycerol-3-phosphate + Myristic acid | cytosol | 3.1.1.5 | - | -
Lysophospholipase L2 (2-acylglycerophosphotidate, n-C14:1) | H2O + 2-tetradec-7-enoyl-sn-glycerol 3-phosphate -> H+ + Glycerol-3-phosphate + tetradecenoate | cytosol | 3.1.1.5 | - | -
Lysophospholipase L2 (2-acylglycerophosphotidate, n-C16:0) | H2O + 2-hexadecanoyl-sn-glycerol 3-phosphate -> H+ + Glycerol-3-phosphate + Palmitate | cytosol | 3.1.1.5 | - | -
Lysophospholipase L2 (2-acylglycerophosphotidate, n-C16:1) | H2O + 2-hexadec-9-enoyl-sn-glycerol 3-phosphate -> H+ + Glycerol-3-phosphate + hexadecenoate | cytosol | 3.1.1.5 | - | -
Lysophospholipase L2 (2-acylglycerophosphotidate, n-C18:0) | H2O + 2-octadecanoyl-sn-glycerol 3-phosphate -> H+ + Glycerol-3-phosphate + ocdca | cytosol | 3.1.1.5 | - | -
Lysophospholipase L2 (2-acylglycerophosphotidate, n-C18:1) | H2O + 2-octadec-11-enoyl-sn-glycerol 3-phosphate -> H+ + Glycerol-3-phosphate + octadecenoate | cytosol | 3.1.1.5 | - | -
Lysophospholipase L2 (2-acylglycerophosphoethanolamine, n-C12:0) | H2O + 2-Acyl-sn-glycero-3-phosphoethanolamine dodecanoyl -> H+ + Glycerophosphoethanolamine + ddca | cytosol | 3.1.1.5 | - | -
Lysophospholipase L2 (2-acylglycerophosphoethanolamine, n-C14:0) | H2O + 2-Acyl-sn-glycero-3-phosphoethanolamine tetradecanoyl -> H+ + Glycerophosphoethanolamine + Myristic acid | cytosol | 3.1.1.5 | - | -
Lysophospholipase L2 (2-acylglycerophosphoethanolamine, n-C14:1) | H2O + 2-Acyl-sn-glycero-3-phosphoethanolamine tetradec-7-enoyl -> H+ + Glycerophosphoethanolamine + tetradecenoate | cytosol | 3.1.1.5 | - | -
Lysophospholipase L2 (2-acylglycerophosphoethanolamine, n-C16:0) | H2O + 2-Acyl-sn-glycero-3-phosphoethanolamine (n-C16:0) -> H+ + Palmitate + Glycerophosphoethanolamine | cytosol | 3.1.1.5 | - | -
Lysophospholipase L2 (2-acylglycerophosphoethanolamine, n-C16:1) | H2O + 2-Acyl-sn-glycero-3-phosphoethanolamine hexadec-9-enoyl -> H+ + Glycerophosphoethanolamine + hexadecenoate | cytosol | 3.1.1.5 | - | -
Lysophospholipase L2 (2-acylglycerophosphoethanolamine, n-C18:0) | H2O + 2-Acyl-sn-glycero-3-phosphoethanolamine (n-C18:0) -> H+ + Glycerophosphoethanolamine + ocdca | cytosol | 3.1.1.5 | - | -
Lysophospholipase L2 (2-acylglycerophosphoethanolamine, n-C18:1) | H2O + 2-Acyl-sn-glycero-3-phosphoethanolamine octadec-11-enoyl -> H+ + Glycerophosphoethanolamine + octadecenoate | cytosol | 3.1.1.5 | - | -
Lysophospholipase L2 (2-acylglycerophosphoglycerol, n-C12:0) | H2O + 2-Acyl-sn-glycero-3-phosphoglycerol dodecanoyl -> H+ + ddca + Glycerophosphoglycerol | cytosol | 3.1.1.5 | - | -
Lysophospholipase L2 (2-acylglycerophosphoglycerol, n-C14:0) | H2O + 2-Acyl-sn-glycero-3-phosphoglycerol tetradecanoyl -> H+ + Glycerophosphoglycerol + Myristic acid | cytosol | 3.1.1.5 | - | -
Lysophospholipase L2 (2-acylglycerophosphoglycerol, n-C14:1) | H2O + 2-Acyl-sn-glycero-3-phosphoglycerol tetradec-7-enoyl -> H+ + Glycerophosphoglycerol + tetradecenoate | cytosol | 3.1.1.5 | - | -
Lysophospholipase L2 (2-acylglycerophosphoglycerol, n-C16:0) | H2O + 2-Acyl-sn-glycero-3-phosphoglycerol hexadecanoyl -> H+ + Palmitate + Glycerophosphoglycerol | cytosol | 3.1.1.5 | - | -
Lysophospholipase L2 (2-acylglycerophosphoglycerol, n-C16:1) | H2O + 2-Acyl-sn-glycero-3-phosphoglycerol hexadec-9-enoyl -> H+ + Glycerophosphoglycerol + hexadecenoate | cytosol | 3.1.1.5 | - | -
Lysophospholipase L2 (2-acylglycerophosphoglycerol, n-C18:0) | H2O + 2-Acyl-sn-glycero-3-phosphoglycerol octadecanoyl -> H+ + ocdca + Glycerophosphoglycerol | cytosol | 3.1.1.5 | - | -
Lysophospholipase L2 (2-acylglycerophosphoglycerol, n-C18:1) | H2O + 2-Acyl-sn-glycero-3-phosphoglycerol octadec-11-enoyl -> H+ + Glycerophosphoglycerol + octadecenoate | cytosol | 3.1.1.5 | - | -
Lysyl-tRNA synthetase | ATP + L-Lysine + H+ + tRNA(Lys) -> PPi + AMP + L-Lysine-tRNA (Lys) | cytosol | 6.1.1.6 | - | -
murein L,D-carboxypeptidase (murein5px4p) (periplasm) | H2O + two disacharide linked murein units, pentapeptide crosslinked tetrapeptide (A2pm->D-ala) (middle of chain) <-> Ala-Ala + two disacharide linked murein units, tripeptide crosslinked tetrapeptide (A2pm->D-ala) (middle of chain) | cytosol | 3.4.17.13 | - | -
murein L,D-carboxypeptidase (murein5p5p) (periplasm) | H2O + two linked disacharide pentapeptide murein units (uncrosslinked, middle of chain) <-> Ala-Ala + two linked disacharide pentapeptide and tripeptide murein units (uncrosslinked, middle of chain) | cytosol | 3.4.17.13 | - | -
5'-nucleotidase (dIMP) | H2O + dIMP -> Phosphate + H+ + Deoxyinosine | cytosol | 3.1.3.5 | - | -
Nucleoside triphosphate tripolyhydrolase | H2O + GTP -> H+ + Guanosine + Triphosphate | cytosol | 3.1.5.1 | - | -
polyphosphate kinase | ATP + Phosphate + H+ <-> ADP + PPi | cytosol | 2.7.4.1 | - | -
UDP-N-acetyl-D-glucosamine pyrophosphohydrolase (periplasm) | H2O + UDP-N-acetylglucosamine -> UMP + N-Acetyl-D-glucosamine1-phosphate | cytosol | 3.6.1.45 | - | -
UDPgalactose pyrophosphohydrolase | H2O + UDP-galactose -> UMP + D-Galactose 1-phosphate | cytosol | 3.6.1.45 | - | -
UDP-D-glucuronate pyrophosphohydrolase (periplasm) | H2O + UDPglucuronate -> UMP + D-Glucuronate 1-phosphate | cytosol | 3.6.1.45 | - | -
L-sorbitol dehydrogenase (L-sorbose-producing) | NADH + H+ + L-Sorbose -> NAD + D-Gulitol | cytosol | 1.1.1.14 | - | -
1,4-alpha-glucan branching enzyme | Amylose <-> Glycogen | cytosol | 2.4.1.18 | - | -
cpd00155 phosphorylase | Phosphate + H+ + Glycogen <-> Glucose-1-phosphate + glycogen(n-1) | cytosol | 2.4.1.1 | - | -
glycogen phosphorylase | Phosphate + H+ + branching glycogen <-> Glucose-1-phosphate + glycogen(n-1)branch | cytosol | 2.4.1.1 | - | -
glycogen synthase (ADPGlc) | ADPglucose + glycogen(n-1) <-> ADP + Glycogen | cytosol | 2.4.1.21 | - | -
1,4-alpha-glucan branching enzyme (glycogen -> bglycogen) | Glycogen <-> branching glycogen | cytosol | 2.4.1.18 | - | -
glycogen synthase (UDPGlc) | UDP-glucose + glycogen(n-1) <-> UDP + Glycogen | cytosol | 2.4.1.11 | - | -
glutamate-5-semialdehyde dehydrogenase | NADH + L-Glutamyl 5-phosphate <-> NAD + Phosphate + L-Glutamate5-semialdehyde | cytosol | 1.2.1.41 | - | -
fatty-acid--CoA ligase (n-C26:0), peroxisomal | ATP + CoA + H+ + hexacosanoate -> PPi + AMP + Hexacosanoyl-CoA | cytosol | 6.2.1.3 | - | -
fatty-acid--CoA ligase (n-C24:0), peroxisomal | ATP + CoA + H+ + tetracosanoate -> PPi + AMP + Lignoceroyl-CoA | cytosol | 6.2.1.3 | - | -
fatty-acyl-ACP hydrolase | H2O + Octadecynoyl-ACP -> H+ + ACP + octadecynoate | cytosol | 3.1.2.14 | - | -
fatty-acid--CoA ligase (octadecynoate) | ATP + CoA + H+ + octadecynoate -> PPi + AMP + Octadecynoyl-CoA | cytosol | 6.2.1.3 | - | -
3-hydroxyacyl-CoA dehydratase (3-hydroxyhexacosyl-CoA), peroxisomal | H2O + trans-Hexacos-2-enoyl-CoA <-> (S)-3-Hydroxyhexacosyl-CoA | cytosol | 4.2.1.17 | - | -
dihydroxy-acid dehydratase (2,3-dihydroxy-3-methylpentanoate) | 2,3-Dihydroxy-3-methylvalerate -> H2O + (R)-2-Oxo-3-methylpentanoate | cytosol | 4.2.1.9 | - | -
alpha-amylase | Starch <-> Dextrin | cytosol | 3.2.1.1 | - | -
xylan 1,4-beta-xylosidase | H2O + 1,4-beta-D-Xylan <-> Xylose | cytosol | 3.2.1.37 | - | -
fatty-acid--CoA ligase (Iso-C16:1) | ATP + CoA + Fatty acid (Iso-C16:1) -> PPi + AMP + Iso-C16:1 CoA | cytosol | 6.2.1.3 | - | -
fatty-acid--CoA ligase (anteiso-C17:1) | ATP + CoA + Fatty acid (Anteiso-C17:1) -> PPi + AMP + Anteiso-C17:1 CoA | cytosol | 6.2.1.3 | - | -
fatty-acid--CoA ligase (Iso-C17:1) | ATP + CoA + Fatty acid (Iso-C17:1) -> PPi + AMP + Iso-C17:1 CoA | cytosol | 6.2.1.3 | - | -
dCMP deaminase (CMP) | H2O + CMP + H+ -> NH3 + UMP | cytosol | 3.5.4.12 | - | -
NAD kinase (GTP) | NAD + GTP -> NADP + GDP | cytosol | 2.7.1.23 | - | -
NAD kinase (dGTP) | NAD + dGTP -> NADP + dGDP | cytosol | 2.7.1.23 | - | -
NAD kinase (dTTP) | NAD + TTP -> NADP + dTDP | cytosol | 2.7.1.23 | - | -
2,3-diketo-5-methylthio-1-phosphopentane degradation reaction | 3 H2O + 2,3-diketo5-methylthio-1-phosphopentane -> Phosphate + Formate + 7 H+ + 4-methylthio 2-oxobutyrate | cytosol | - | - | -
cob(I)alamin adenosyltransferase | H2O + ATP + Cbl <-> Phosphate + PPi + Calomide | cytosol | 2.5.1.17 | - | -
CDP-glycerol:poly(glycerophosphate) glycerophosphotransferase | 45 CDPglycerol + N-Acetyl-beta-D-mannosaminyl-1,4-N-acetyl-D- glucosaminyldiphosphoundecaprenol -> 45 CMP + Prenol-45n teichoic acid | cytosol | 2.7.8.12 | - | -
isoheptadecanoyl-Diacylglycerol kinase | ATP + 1,2-Diisoheptadecanoyl-sn-glycerol -> ADP + 1,2-diisoheptadecanoyl-sn-glycerol 3-phosphate | cytosol | 2.7.1.107 | - | -
anteisoheptadecanoyl-Diacylglycerol kinase | ATP + 1,2-Dianteisoheptadecanoyl-sn-glycerol -> ADP + 1,2-dianteisoheptadecanoyl-sn-glycerol 3-phosphate | cytosol | 2.7.1.107 | - | -
isotetradecanoyl-Diacylglycerol kinase | ATP + 1,2-Diisotetradecanoyl-sn-glycerol -> ADP + 1,2-diisotetradecanoyl-sn-glycerol 3-phosphate | cytosol | 2.7.1.107 | - | -
isopentadecanoyl-Diacylglycerol kinase | ATP + 1,2-Diisopentadecanoyl-sn-glycerol -> ADP + 1,2-diisopentadecanoyl-sn-glycerol 3-phosphate | cytosol | 2.7.1.107 | - | -
anteisopentadecanoyl-Diacylglycerol kinase | ATP + 1,2-Dianteisopentadecanoyl-sn-glycerol -> ADP + 1,2-dianteisopentadecanoyl-sn-glycerol 3-phosphate | cytosol | 2.7.1.107 | - | -
isohexadecanoyl-Diacylglycerol kinase | ATP + 1,2-Diisohexadecanoyl-sn-glycerol -> ADP + 1,2-diisohexadecanoyl-sn-glycerol 3-phosphate | cytosol | 2.7.1.107 | - | -
palmitoyl-lipoteichoic acid synthesis (n=24), linked, unsubstituted | 24 CDPglycerol + Diglucosyl-1,2 dipalmitoylglycerol -> 24 CMP + Palmitoyllipoteichoic acid (n=24), linked, unsubstituted | cytosol | 2.7.8.12 | - | -
myristoyl-lipoteichoic acid synthesis (n=24), linked, unsubstituted | 24 CDPglycerol + Diglucosyl-1,2 dimyristoylglycerol -> 24 CMP + Myristoyllipoteichoic acid (n=24), linked, unsubstituted | cytosol | 2.7.8.12 | - | -
stearoyl-lipoteichoic acid synthesis (n=24), linked, unsubstituted | 24 CDPglycerol + Diglucosyl-1,2 distearoylglycerol -> 24 CMP + Stearoyllipoteichoic acid (n=24), linked, unsubstituted | cytosol | 2.7.8.12 | - | -
isoheptadecanoyl-lipoteichoic acid synthesis (n=24), linked, unsubstituted | 24 CDPglycerol + Diglucosyl-1,2 diisoheptadecanoylglycerol -> 24 CMP + Isoheptadecanoyllipoteichoic acid (n=24), linked, unsubstituted | cytosol | 2.7.8.12 | - | -
anteisoheptadecanoyl-lipoteichoic acid synthesis (n=24), linked, unsubstituted | 24 CDPglycerol + Diglucosyl-1,2 dianteisoheptadecanoylglycerol -> 24 CMP + Anteisoheptadecanoyllipoteichoic acid (n=24), linked, unsubstituted | cytosol | 2.7.8.12 | - | -
isotetradecanoyl-lipoteichoic acid synthesis (n=24), linked, unsubstituted | 24 CDPglycerol + Diglucosyl-1,2 diisotetradecanoylglycerol -> 24 CMP + Isotetradecanoyllipoteichoic acid (n=24), linked, unsubstituted | cytosol | 2.7.8.12 | - | -
isopentadecanoyl-lipoteichoic acid synthesis (n=24), linked, unsubstituted | 24 CDPglycerol + Diglucosyl-1,2 diisopentadecanoylglycerol -> 24 CMP + Isopentadecanoyllipoteichoic acid (n=24), linked, unsubstituted | cytosol | 2.7.8.12 | - | -
anteisopentadecanoyl-lipoteichoic acid synthesis (n=24), linked, unsubstituted | 24 CDPglycerol + Diglucosyl-1,2 dianteisopentadecanoylglycerol -> 24 CMP + Anteisopentadecanoyllipoteichoic acid (n=24), linked, unsubstituted | cytosol | 2.7.8.12 | - | -
isohexadecanoyl-lipoteichoic acid synthesis (n=24), linked, unsubstituted | 24 CDPglycerol + Diglucosyl-1,2 diisohexadecanoylglycerol -> 24 CMP + Isohexadecanoyllipoteichoic acid (n=24), linked, unsubstituted | cytosol | 2.7.8.12 | - | -
fatty-acid--CoA ligase (Iso-C14:0) | ATP + CoA + H+ + fa1 -> PPi + AMP + Iso-C14:0 CoA | cytosol | 6.2.1.3 | - | -
fatty-acid--CoA ligase (anteiso-C15:0) | ATP + CoA + H+ + fa4 -> PPi + AMP + Anteiso-C15:0 CoA | cytosol | 6.2.1.3 | - | -
fatty-acid--CoA ligase (Iso-C15:0) | ATP + CoA + H+ + fa3 -> PPi + AMP + Iso-C15:0 CoA | cytosol | 6.2.1.3 | - | -
fatty-acid--CoA ligase (Iso-C16:0) | ATP + CoA + H+ + fa6 -> PPi + AMP + Iso-C16:0 CoA | cytosol | 6.2.1.3 | - | -
fatty-acid--CoA ligase (anteiso-C17:0) | ATP + CoA + H+ + fa12 -> PPi + AMP + Anteiso-C17:0 CoA | cytosol | 6.2.1.3 | - | -
fatty-acid--CoA ligase (Iso-C17:0) | ATP + CoA + H+ + fa11 -> PPi + AMP + Iso-C17:0 CoA | cytosol | 6.2.1.3 | - | -
Ferrochelatase | Protoporphyrin + Iron(II) mycobactin T <-> Heme + 2 H+ + mycobactin T | cytosol | - | - | -
ferrochelatase | Fe2+ + Protoporphyrin <-> Heme + 2 H+ | cytosol | - | - | -
Mycobactin Fe transfer | Iron(II) mycobactin T <-> Fe2+ + mycobactin T | cytosol | - | - | -
S-Adenosyl-L-methionine:tRNA (guanine-N1-)-methyltransferase | S-Adenosyl-L-methionine + tRNA guanine -> S-Adenosyl-homocysteine + H+ + tRNA containing N1-methylguanine | cytosol | 2.1.1.31 | - | -
S-Adenosyl-L-methionine:tRNA (guanine-N7-)-methyltransferase | S-Adenosyl-L-methionine + tRNA guanine -> S-Adenosyl-homocysteine + tRNA containing N7-methylguanine | cytosol | 2.1.1.33 | - | -
rxn11599 | H2O + Penicillin G -> H+ + Benzylpenicilloic acid | cytosol | 3.5.2.6 | - | -
4-(phosphonooxy)threonine:NAD oxidoreductase | NAD + 4-(Phosphonooxy)-threonine <-> NADH + CO2 + 3-Amino-2-oxopropyl phosphate | cytosol | 1.1.1.262 | - | -
4-oxalmesaconate hydratase | H2O + 4-Carboxy-2-hydroxyhexa-2,4-dienedioate <-> 4-oxalcitromalate | cytosol | 4.2.1.80 | - | -
(3R)-3-Hydroxyacyl-CoA:NADP+ oxidoreductase | NADPH + H+ + 3-Oxodecanoyl-CoA <-> NADP + (R)-Hydroxydecanoyl-CoA | cytosol | 1.1.1.36 | - | -
(R)-Hydroxyacyl-CoA:NADP oxidoreductase | NADPH + H+ + 3-Oxododecanoyl-CoA <-> NADP + (R)-3-Hydroxydodecanoyl-CoA | cytosol | 1.1.1.36 | - | -
(3R)-3-Hydroxyacyl-CoA:NADP+ oxidoreductase | NADPH + H+ + 3-Oxotetradecanoyl-CoA <-> NADP + (R)-3-hydroxytetradecanoyl-coa | cytosol | 1.1.1.36 | - | -
(3R)-3-Hydroxyacyl-CoA:NADP+ oxidoreductase | NADPH + H+ + 3-Oxohexanoyl-CoA <-> NADP + (R)-Hydroxyhexanoyl-CoA | cytosol | 1.1.1.36 | - | -
(3R)-3-Hydroxyacyl-CoA:NADP+ oxidoreductase | NADPH + H+ + 3-Oxooctanoyl-CoA <-> NADP + (R)-Hydroxyoctanoyl-CoA | cytosol | 1.1.1.36 | - | -
3-Hydroxybutyryl-CoA-hydratase | H2O + Crotonyl-CoA <-> 3-Hydroxybutyryl-CoA | cytosol | - | - | -
3-Hydroxybutyryl-CoA-reductase | NAD + 3-Hydroxybutyryl-CoA <-> NADH + H+ + Acetoacetyl-CoA | cytosol | - | - | -
ferredoxin-NADP reductase | NADP + H+ + ferrodoxin (reduced form 4:2) <-> NADPH + ferrodoxin (oxidized form 4:2) | cytosol | 1.18.1.2 | - | -
L-Lactate dehydrogenase (menaquinone-7) | L-Lactate + Menaquinone 7 -> Pyruvate + mql7 | cytosol | 1.1.2.3 | - | -
L-Lactate dehydrogenase (methylmenaquinone-7) | L-Lactate + methylmenaquinone 7 -> Pyruvate + methymenaquinol 7 | cytosol | 1.1.2.3 | - | -
Peptidoglycan subunit synthesis | 2 Undecaprenyl-diphospho-N-acetylmuramoyl--N-acetylglucosamine-L-ala-D-glu-meso-2-6-diaminopimeloyl-D-ala-D-ala -> 2 H+ + 2 Bactoprenyl diphosphate + two linked disacharide pentapeptide murein units (uncrosslinked, middle of chain) | cytosol | - | - | -
[enzyme]-S-sulfanylcysteine:tRNA-uridine sulfurtransferase(ATP-hydrolysing) | ATP + tRNA uridine + C15812 <-> PPi + AMP + C15811 + tRNA containing s2U | cytosol | 2.8.1.4 | - | -